Path2Models BMID000000142089: Fatty acid biosynthesis
Organism: Xylella fastidiosa (strain GB514)
28 reactions and 14 genes.
The model assigns no subsystems; reactions are grouped by the KEGG pathway of their KEGG reaction, so a group may be only a fragment of its pathway. Arrows are two-way because the pipeline did not curate directions.

1. R07764, EC 4.2.1.134
   H2O + (2E)-Octadecenoyl-[acp] ⇌ 3-Hydroxyoctadecanoyl-[acp]  (intracellular)
   Genes: XFLM_07015

2. R07763, EC 1.1.1.100
   H(+) + 3-Oxostearoyl-[acp] + NADPH ⇌ 3-Hydroxyoctadecanoyl-[acp] + NADP(+)  (intracellular)
   Genes: XFLM_01715 or XFLM_05985

3. (3R)-3-Hydroxypalmitoyl-[acyl-carrier-protein]:NADP+ oxidoreductase, EC 1.1.1.100, 2.3.1.85, 2.3.1.86
   H(+) + 3-oxopalmitoyl-[acyl-carrier protein] + NADPH ⇌ (3R)-3-Hydroxypalmitoyl-[acyl-carrier protein] + NADP(+)  (intracellular)
   Genes: XFLM_01715 or XFLM_05985

4. (3R)-3-Hydroxypalmitoyl-[acyl-carrier-protein] hydro-lyase, EC 2.3.1.85, 2.3.1.86, 4.2.1.59, 4.2.1.61
   H2O + trans-Hexadec-2-enoyl-[acp] ⇌ (3R)-3-Hydroxypalmitoyl-[acyl-carrier protein]  (intracellular)
   Genes: XFLM_02080 or XFLM_07015

5. (3R)-3-Hydroxytetradecanoyl-[acyl-carrier-protein]:NADP+ oxidoreductase, EC 1.1.1.100, 2.3.1.85, 2.3.1.86
   H(+) + 3-Oxotetradecanoyl-[acp] + NADPH ⇌ (3R)-3-Hydroxytetradecanoyl-[acyl-carrier protein] + NADP(+)  (intracellular)
   Genes: XFLM_01715 or XFLM_05985

6. (3R)-3-Hydroxypalmitoyl-[acyl-carrier-protein] hydro-lyase, EC 2.3.1.85, 2.3.1.86, 4.2.1.59, 4.2.1.61
   H2O + trans-Tetradec-2-enoyl-[acp] ⇌ (3R)-3-Hydroxytetradecanoyl-[acyl-carrier protein]  (intracellular)
   Genes: XFLM_02080 or XFLM_07015

7. (3R)-3-Hydroxydodecanoyl-[acyl-carrier-protein]:NADP+ oxidoreductase, EC 1.1.1.100, 2.3.1.85, 2.3.1.86
   H(+) + 3-Oxododecanoyl-[acp] + NADPH ⇌ (R)-3-Hydroxydodecanoyl-[acp] + NADP(+)  (intracellular)
   Genes: XFLM_01715 or XFLM_05985

8. (3R)-3-Hydroxybutanoyl-[acyl-carrier-protein] hydro-lyase, EC 2.3.1.85, 2.3.1.86, 4.2.1.58, 4.2.1.59, 4.2.1.60, 4.2.1.61
   H2O + trans-Dodec-2-enoyl-[acp] ⇌ (R)-3-Hydroxydodecanoyl-[acp]  (intracellular)
   Genes: XFLM_02080 or XFLM_07015

9. (3R)-3-Hydroxydecanoyl-[acyl-carrier-protein]:NADP+ oxidoreductase, EC 1.1.1.100, 2.3.1.85, 2.3.1.86
   H(+) + 3-Oxodecanoyl-[acp] + NADPH ⇌ (3R)-3-Hydroxydecanoyl-[acyl-carrier protein] + NADP(+)  (intracellular)
   Genes: XFLM_01715 or XFLM_05985

10. (3R)-3-Hydroxybutanoyl-[acyl-carrier-protein] hydro-lyase, EC 2.3.1.85, 2.3.1.86, 4.2.1.58, 4.2.1.59, 4.2.1.60, 4.2.1.61
   H2O + trans-Dec-2-enoyl-[acp] ⇌ (3R)-3-Hydroxydecanoyl-[acyl-carrier protein]  (intracellular)
   Genes: XFLM_02080 or XFLM_07015

11. (3R)-3-Hydroxyoctanoyl-[acyl-carrier-protein]:NADP+ oxidoreductase, EC 1.1.1.100, 2.3.1.85, 2.3.1.86
   H(+) + 3-Oxooctanoyl-[acp] + NADPH ⇌ (3R)-3-Hydroxyoctanoyl-[acyl-carrier protein] + NADP(+)  (intracellular)
   Genes: XFLM_01715 or XFLM_05985

12. (3R)-3-Hydroxybutanoyl-[acyl-carrier-protein] hydro-lyase, EC 2.3.1.85, 2.3.1.86, 4.2.1.58, 4.2.1.59, 4.2.1.61
   H2O + trans-Oct-2-enoyl-[acp] ⇌ (3R)-3-Hydroxyoctanoyl-[acyl-carrier protein]  (intracellular)
   Genes: XFLM_02080 or XFLM_07015

13. (3R)-3-Hydroxyhexanoyl-[acyl-carrier-protein]:NADP+ oxidoreductase, EC 1.1.1.100, 2.3.1.85, 2.3.1.86
   H(+) + 3-Oxohexanoyl-[acp] + NADPH ⇌ (R)-3-Hydroxyhexanoyl-[acp] + NADP(+)  (intracellular)
   Genes: XFLM_01715 or XFLM_05985

14. (3R)-3-Hydroxybutanoyl-[acyl-carrier-protein] hydro-lyase, EC 2.3.1.85, 2.3.1.86, 4.2.1.58, 4.2.1.59
   H2O + trans-Hex-2-enoyl-[acp] ⇌ (R)-3-Hydroxyhexanoyl-[acp]  (intracellular)
   Genes: XFLM_02080 or XFLM_07015

15. (3R)-3-Hydroxybutanoyl-[acyl-carrier protein]:NADP+ oxidoreductase, EC 1.1.1.100, 2.3.1.85, 2.3.1.86
   H(+) + acetoacetyl-[acyl-carrier protein] + NADPH ⇌ NADP(+) + (3R)-3-Hydroxybutanoyl-[acyl-carrier protein]  (intracellular)
   Genes: XFLM_01715 or XFLM_05985

16. (3R)-3-Hydroxybutanoyl-[acyl-carrier-protein] hydro-lyase, EC 4.2.1.58, 4.2.1.59
   H2O + But-2-enoyl-[acyl-carrier protein] ⇌ (3R)-3-Hydroxybutanoyl-[acyl-carrier protein]  (intracellular)
   Genes: XFLM_02080 or XFLM_07015

17. acetyl-CoA:[acyl-carrier-protein] S-acetyltransferase, EC 2.3.1.179, 2.3.1.180, 2.3.1.38, 2.3.1.41, 2.3.1.85, 2.3.1.86
   CoA + acetyl-[acyl-carrier protein] ⇌ acetyl-CoA(4-) + holo-[acyl-carrier protein]  (intracellular)
   Genes: XFLM_09840 or XFLM_10990

18. R07762, EC 2.3.1.179, 2.3.1.199, 2.3.1.41
   CO(2) + 3-Oxostearoyl-[acp] + holo-[acyl-carrier protein] ⇌ carboxyacetyl-[acyl-carrier protein] + palmitoyl-[acyl-carrier protein]  (intracellular)
   Genes: XFLM_01705 or XFLM_11500

19. Acyl-[acyl-carrier-protein]:malonyl-[acyl-carrier-protein] C-acyltransferase (decarboxylating), EC 2.3.1.179, 2.3.1.180, 2.3.1.41, 2.3.1.85, 2.3.1.86
   acetyl-[acyl-carrier protein] + carboxyacetyl-[acyl-carrier protein] ⇌ acetoacetyl-[acyl-carrier protein] + CO(2) + holo-[acyl-carrier protein]  (intracellular)
   Genes: XFLM_09840 or XFLM_10990 or XFLM_11500 or XFLM_01705

20. Tetradecanoyl-[acyl-carrier protein]:malonyl-[acyl-carrier-protein] C-acyltransferase (decarboxylating), EC 2.3.1.179, 2.3.1.180, 2.3.1.41, 2.3.1.85, 2.3.1.86
   CO(2) + 3-oxopalmitoyl-[acyl-carrier protein] + holo-[acyl-carrier protein] ⇌ carboxyacetyl-[acyl-carrier protein] + myristoyl-[acyl-carrier protein]  (intracellular)
   Genes: XFLM_01705 or XFLM_11500

21. dodecanoyl-[acyl-carrier-protein]:malonyl-[acyl-carrier-protein] C-acyltransferase (decarboxylating), EC 2.3.1.179, 2.3.1.180, 2.3.1.41, 2.3.1.85, 2.3.1.86
   CO(2) + 3-Oxotetradecanoyl-[acp] + holo-[acyl-carrier protein] ⇌ carboxyacetyl-[acyl-carrier protein] + a dodecanoyl-[acp]  (intracellular)
   Genes: XFLM_01705 or XFLM_11500

22. Decanoyl-[acyl-carrier protein]:malonyl-[acyl-carrier-protein] C-acyltransferase (decarboxylating), EC 2.3.1.179, 2.3.1.180, 2.3.1.41, 2.3.1.85, 2.3.1.86
   CO(2) + 3-Oxododecanoyl-[acp] + holo-[acyl-carrier protein] ⇌ decanoyl-[acyl-carrier protein] + carboxyacetyl-[acyl-carrier protein]  (intracellular)
   Genes: XFLM_01705 or XFLM_11500

23. Octanoyl-[acyl-carrier protein]:malonyl-[acyl-carrier-protein] C-acyltransferase (decarboxylating), EC 2.3.1.179, 2.3.1.180, 2.3.1.41, 2.3.1.85, 2.3.1.86
   CO(2) + 3-Oxodecanoyl-[acp] + holo-[acyl-carrier protein] ⇌ carboxyacetyl-[acyl-carrier protein] + octanoyl-[acyl-carrier protein]  (intracellular)
   Genes: XFLM_01705 or XFLM_11500

24. hexanoyl-[acyl-carrier protein]:malonyl-[acyl-carrier-protein] C-acyltransferase (decarboxylating), EC 2.3.1.179, 2.3.1.180, 2.3.1.41, 2.3.1.85, 2.3.1.86
   CO(2) + 3-Oxooctanoyl-[acp] + holo-[acyl-carrier protein] ⇌ carboxyacetyl-[acyl-carrier protein] + Hexanoyl-[acp]  (intracellular)
   Genes: XFLM_01705 or XFLM_11500

25. butyryl-[acyl-carrier protein]:malonyl-[acyl-carrier-protein] C-acyltransferase (decarboxylating), EC 2.3.1.179, 2.3.1.180, 2.3.1.41, 2.3.1.85, 2.3.1.86
   CO(2) + 3-Oxohexanoyl-[acp] + holo-[acyl-carrier protein] ⇌ carboxyacetyl-[acyl-carrier protein] + Butyryl-[acp]  (intracellular)
   Genes: XFLM_01705 or XFLM_11500

26. Malonyl-CoA:[acyl-carrier-protein] S-malonyltransferase, EC 2.3.1.0, 2.3.1.39, 2.3.1.85, 2.3.1.86
   CoA + carboxyacetyl-[acyl-carrier protein] ⇌ malonyl-CoA(5-) + holo-[acyl-carrier protein]  (intracellular)
   Genes: XFLM_01720

27. Acetyl-CoA:carbon-dioxide ligase (ADP-forming), EC 6.4.1.2
   H(+) + malonyl-CoA(5-) + ADP + phosphate ⇌ acetyl-CoA(4-) + ATP + bicarbonate  (intracellular)
   Genes: XFLM_05420 or XFLM_05425 or XFLM_06115 or XFLM_09015

28. Palmitate:CoA ligase (AMP-forming), EC 6.2.1.12, 6.2.1.3
   diphosphate(3-) + AMP + palmitoyl-CoA ⇌ palmitate + CoA + ATP  (intracellular)
   Genes: XFLM_06485